A KEGG organism pathway
Organism: Paenibacillus mucilaginosus 3016 (Prokaryotes > Bacteria > Bacilli > Paenibacillus)
Genes are placed on KEGG's reference pathway by orthology. The organism may not use every step.

Reaction sequence 1:
1) L-Glutamate => L-Glutamyl-tRNA(Glu). tRNA(Glu) + L-Glutamate + ATP <=> L-Glutamyl-tRNA(Glu) + Diphosphate + AMP (R05578, EC 6.1.1.17). Catalysed by glutamyl-tRNA synthetase: PM3016_7006, PM3016_7366.
2) L-Glutamyl-tRNA(Glu) => (S)-4-Amino-5-oxopentanoate. L-Glutamyl-tRNA(Glu) + NADPH + H+ <=> (S)-4-Amino-5-oxopentanoate + tRNA(Glu) + NADP+ (R04109, EC 1.2.1.70). Catalysed by glutamyl-tRNA reductase: PM3016_6084.
3) (S)-4-Amino-5-oxopentanoate => 5-Aminolevulinate. 5-Aminolevulinate <=> (S)-4-Amino-5-oxopentanoate (R02272, EC 5.4.3.8). Catalysed by glutamate-1-semialdehyde 2,1-aminomutase: PM3016_509, PM3016_6076.
4) 5-Aminolevulinate => Porphobilinogen. 2 5-Aminolevulinate <=> Porphobilinogen + 2 H2O (R00036, EC 4.2.1.24). Catalysed by porphobilinogen synthase: PM3016_6079.
5) Porphobilinogen => Hydroxymethylbilane. 4 Porphobilinogen + H2O <=> Hydroxymethylbilane + 4 Ammonia (R00084, EC 2.5.1.61). Catalysed by hydroxymethylbilane synthase: PM3016_6081.
6) Hydroxymethylbilane => Uroporphyrinogen III. Hydroxymethylbilane <=> Uroporphyrinogen III + H2O (R03165, EC 4.2.1.75). Catalysed by uroporphyrinogen-III synthase: PM3016_6492; uroporphyrinogen III methyltransferase / synthase: PM3016_6080.
7) Uroporphyrinogen III => Coproporphyrinogen III. Uroporphyrinogen III <=> Coproporphyrinogen III + 4 CO2 (R03197, EC 4.1.1.37). Catalysed by uroporphyrinogen decarboxylase: PM3016_6078.
8) Coproporphyrinogen III => Protoporphyrinogen IX. Coproporphyrinogen III + 2 S-Adenosyl-L-methionine <=> Protoporphyrinogen IX + 2 CO2 + 2 L-Methionine + 2 5'-Deoxyadenosine (R06895, EC 1.3.98.3). Catalysed by oxygen-independent coproporphyrinogen III oxidase: PM3016_3736.
9) Protoporphyrinogen IX => Protoporphyrin. Protoporphyrinogen IX + 3 Oxygen <=> Protoporphyrin + 3 Hydrogen peroxide (R03222, EC 1.3.3.4). Catalysed by protoporphyrinogen/coproporphyrinogen III oxidase: PM3016_4552, PM3016_4626.
10) Protoporphyrin => Heme. Protoporphyrin + Fe2+ <=> Heme + 2 H+ (R00310, EC 4.98.1.1). Catalysed by protoporphyrin/coproporphyrin ferrochelatase: PM3016_6077.

Reaction sequence 2:
1) L-Glutamyl-tRNA(Glu) => (S)-4-Amino-5-oxopentanoate. Reaction R04109 (PM3016_6084), as in step 2 of reaction sequence 1.
2) (S)-4-Amino-5-oxopentanoate => 5-Aminolevulinate. Reaction R02272 (PM3016_509, PM3016_6076), as in step 3 of reaction sequence 1.
3) 5-Aminolevulinate => Porphobilinogen. Reaction R00036 (PM3016_6079), as in step 4 of reaction sequence 1.
4) Porphobilinogen => Hydroxymethylbilane. Reaction R00084 (PM3016_6081), as in step 5 of reaction sequence 1.
5) Hydroxymethylbilane => Uroporphyrinogen III. Reaction R03165 (PM3016_6492, PM3016_6080), as in step 6 of reaction sequence 1.
6) Uroporphyrinogen III => Coproporphyrinogen III. Reaction R03197 (PM3016_6078), as in step 7 of reaction sequence 1.
7) Coproporphyrinogen III => Coproporphyrin III. Coproporphyrinogen III + 3 Oxygen <=> Coproporphyrin III + 3 Hydrogen peroxide (R04178, EC 1.3.3.15). Catalysed by protoporphyrinogen/coproporphyrinogen III oxidase: PM3016_4552, PM3016_4626.
8) Coproporphyrin III => Fe-coproporphyrin III. Fe-coproporphyrin III + 2 H+ <=> Coproporphyrin III + Fe2+ (R11329, EC 4.99.1.9). Catalysed by protoporphyrin/coproporphyrin ferrochelatase: PM3016_6077.
9) Fe-coproporphyrin III => Heme. Fe-coproporphyrin III + 2 Hydrogen peroxide <=> Heme + 2 CO2 + 4 H2O (R11522, EC 1.3.98.5). Catalysed by hydrogen peroxide-dependent heme synthase: PM3016_1139.

Reaction sequence 3:
1) Uroporphyrinogen III => Precorrin 2. 2 S-Adenosyl-L-methionine + Uroporphyrinogen III <=> 2 S-Adenosyl-L-homocysteine + Precorrin 2 (R03194, EC 2.1.1.107). Catalysed by uroporphyrinogen III methyltransferase / synthase: PM3016_6080.
2) Precorrin 2 => Sirohydrochlorin. Precorrin 2 + NAD+ <=> Sirohydrochlorin + NADH + H+ (R03947, EC 1.3.1.76). Catalysed by precorrin-2 dehydrogenase: PM3016_6082.
3) Sirohydrochlorin => Cobalt-sirohydrochlorin. Sirohydrochlorin + Cobalt ion <=> Cobalt-sirohydrochlorin + 2 H+ (R05807, EC 4.99.1.3). Catalysed by sirohydrochlorin cobaltochelatase: PM3016_6450.
4) Cobalt-sirohydrochlorin => Cobalt-factor III. Cobalt-sirohydrochlorin + S-Adenosyl-L-methionine <=> Cobalt-factor III + S-Adenosyl-L-homocysteine (R05808, EC 2.1.1.151). Catalysed by precorrin-2/cobalt-factor-2 C20-methyltransferase: PM3016_6445.
5) Cobalt-factor III => Cobalt-precorrin 4. S-Adenosyl-L-methionine + Cobalt-factor III + Reduced acceptor <=> S-Adenosyl-L-homocysteine + Cobalt-precorrin 4 + Acceptor (R11580, EC 2.1.1.272). Catalysed by cobalt-factor III methyltransferase: PM3016_6451.
6) Cobalt-precorrin 4 => Cobalt-precorrin 5A. Cobalt-precorrin 4 + S-Adenosyl-L-methionine <=> Cobalt-precorrin 5A + S-Adenosyl-L-homocysteine (R05810, EC 2.1.1.271). Catalysed by precorrin-4/cobalt-precorrin-4 C11-methyltransferase: PM3016_6444.
7) Cobalt-precorrin 5A => Cobalt-precorrin 5B. Cobalt-precorrin 5A + H2O <=> Cobalt-precorrin 5B + Acetaldehyde (R07772, EC 3.7.1.12). Catalysed by cobalt-precorrin 5A hydrolase: PM3016_6443.
8) Cobalt-precorrin 5B => Cobalt-precorrin 6. Cobalt-precorrin 5B + S-Adenosyl-L-methionine <=> Cobalt-precorrin 6 + S-Adenosyl-L-homocysteine (R07773, EC 2.1.1.195). Catalysed by cobalt-precorrin-5B (C1)-methyltransferase: PM3016_6447.
9) Cobalt-precorrin 6 => Cobalt-dihydro-precorrin 6. Cobalt-precorrin 6 + NADH + H+ <=> Cobalt-dihydro-precorrin 6 + NAD+ (R05812, EC 1.3.1.106). Catalysed by precorrin-6A/cobalt-precorrin-6A reductase: PM3016_6449.
10) Cobalt-dihydro-precorrin 6 => Cobalt-precorrin 7. Cobalt-dihydro-precorrin 6 + S-Adenosyl-L-methionine <=> Cobalt-precorrin 7 + S-Adenosyl-L-homocysteine + CO2 (R07774, EC 2.1.1.196). Catalysed by precorrin-6B C5,15-methyltransferase / cobalt-precorrin-6B C5,C15-methyltransferase: PM3016_6446.
11) Cobalt-precorrin 7 => Cobalt-precorrin 8. Cobalt-precorrin 7 + S-Adenosyl-L-methionine <=> Cobalt-precorrin 8 + S-Adenosyl-L-homocysteine (R07775, EC 2.1.1.289). Catalysed by precorrin-6B C5,15-methyltransferase / cobalt-precorrin-6B C5,C15-methyltransferase: PM3016_6446.
12) Cobalt-precorrin 8 <=> Cobyrinate (R05814, EC 5.4.99.60). Catalysed by precorrin-8X/cobalt-precorrin-8 methylmutase: PM3016_6448.
13) Cobyrinate => Cob(II)yrinate a,c diamide. Cobyrinate + 2 L-Glutamine + 2 ATP + 2 H2O <=> Cob(II)yrinate a,c diamide + 2 L-Glutamate + 2 ADP + 2 Orthophosphate (R05815, EC 6.3.5.11). Catalysed by cobyrinic acid a,c-diamide synthase: PM3016_6442.

Reaction sequence 4 (genes listed for only part of it):
1) Cob(II)yrinate a,c diamide => Adenosyl cobyrinate a,c diamide. 2 ATP + 2 Cob(II)yrinate a,c diamide + [Reduced NADPH---hemoprotein reductase] <=> 2 Triphosphate + 2 Adenosyl cobyrinate a,c diamide + [Oxidized NADPH---hemoprotein reductase] (R12184, EC 2.5.1.17). Catalysed by cob(I)alamin adenosyltransferase: PM3016_6407.
2) Adenosyl cobyrinate a,c diamide => Adenosyl cobyrinate hexaamide. Reaction R05225. No gene is listed for this step.
3) Adenosyl cobyrinate hexaamide => Adenosyl cobinamide. ATP + Adenosyl cobyrinate hexaamide + (R)-1-Aminopropan-2-ol <=> ADP + Orthophosphate + Adenosyl cobinamide (R07302, EC 6.3.1.10). Catalysed by adenosylcobinamide-phosphate synthase: PM3016_6409.
4) Adenosyl cobinamide => Adenosyl cobinamide phosphate. Adenosyl cobinamide + ATP <=> Adenosyl cobinamide phosphate + ADP (R05221, EC 2.7.1.156). Catalysed by adenosylcobinamide kinase / adenosylcobinamide-phosphate guanylyltransferase: PM3016_6410. Alternatively: Adenosyl cobinamide + GTP <=> Adenosyl cobinamide phosphate + GDP (R06558, EC 2.7.1.156). Catalysed by adenosylcobinamide kinase / adenosylcobinamide-phosphate guanylyltransferase: PM3016_6410.
- Alternative to steps 3-4: Adenosyl cobyrinate hexaamide => Adenosyl cobinamide phosphate. Adenosyl cobyrinate hexaamide + D-1-Aminopropan-2-ol O-phosphate + ATP <=> Adenosyl cobinamide phosphate + ADP + Orthophosphate (R06529, EC 6.3.1.10). Catalysed by adenosylcobinamide-phosphate synthase: PM3016_6409.
5) Adenosyl cobinamide phosphate => Adenosine-GDP-cobinamide. Adenosyl cobinamide phosphate + GTP <=> Adenosine-GDP-cobinamide + Diphosphate (R05222, EC 2.7.7.62). Catalysed by adenosylcobinamide kinase / adenosylcobinamide-phosphate guanylyltransferase: PM3016_6410.
6) New starting compound: Dimethylbenzimidazole => N1-(5-Phospho-alpha-D-ribosyl)-5,6-dimethylbenzimidazole. Nicotinate D-ribonucleotide + Dimethylbenzimidazole <=> Nicotinate + N1-(5-Phospho-alpha-D-ribosyl)-5,6-dimethylbenzimidazole + H+ (R04148, EC 2.4.2.21). Catalysed by nicotinate-nucleotide--dimethylbenzimidazole phosphoribosyltransferase: PM3016_6411.
7) N1-(5-Phospho-alpha-D-ribosyl)-5,6-dimethylbenzimidazole => alpha-Ribazole. Reaction R04594. No gene is listed for this step.
8) Adenosine-GDP-cobinamide + alpha-Ribazole => Cobamide coenzyme. Reaction R05223. No gene is listed for this step.

Reaction sequence 5 (genes listed for only part of it):
1) Uroporphyrinogen III => Precorrin 2. Reaction R03194 (PM3016_6080), as in step 1 of reaction sequence 3.
2) Precorrin 2 => Precorrin 3A. S-Adenosyl-L-methionine + Precorrin 2 <=> S-Adenosyl-L-homocysteine + Precorrin 3A + H+ (R03948, EC 2.1.1.130). Catalysed by precorrin-2/cobalt-factor-2 C20-methyltransferase: PM3016_6445.
3) Precorrin 3A => Precorrin 3B. Reaction R05217. No gene is listed for this step.
4) Precorrin 3B => Precorrin 4. Reaction R05180. No gene is listed for this step.
5) Precorrin 4 => Precorrin 5. S-Adenosyl-L-methionine + Precorrin 4 <=> S-Adenosyl-L-homocysteine + Precorrin 5 (R05181, EC 2.1.1.133). Catalysed by precorrin-4/cobalt-precorrin-4 C11-methyltransferase: PM3016_6444.
6) Precorrin 5 => Precorrin 6X. Reaction R05219. No gene is listed for this step.
7) Precorrin 6X => Precorrin 6Y. Precorrin 6Y + NADP+ <=> Precorrin 6X + NADPH + H+ (R05150, EC 1.3.1.54). Catalysed by precorrin-6A/cobalt-precorrin-6A reductase: PM3016_6449.
8) Precorrin 6Y => Precorrin 8X. 2 S-Adenosyl-L-methionine + Precorrin 6Y <=> 2 S-Adenosyl-L-homocysteine + Precorrin 8X + CO2 (R05149, EC 2.1.1.132). Catalysed by precorrin-6B C5,15-methyltransferase / cobalt-precorrin-6B C5,C15-methyltransferase: PM3016_6446.
9) Precorrin 8X <=> Hydrogenobyrinate (R05177, EC 5.4.99.61). Catalysed by precorrin-8X/cobalt-precorrin-8 methylmutase: PM3016_6448.
10) Hydrogenobyrinate => Hydrogenobyrinate a,c diamide. Hydrogenobyrinate + 2 L-Glutamine + 2 ATP + 2 H2O <=> Hydrogenobyrinate a,c diamide + 2 Orthophosphate + 2 L-Glutamate + 2 ADP (R05224, EC 6.3.5.9). Catalysed by cobyrinic acid a,c-diamide synthase: PM3016_6442.
11) Hydrogenobyrinate a,c diamide => Cob(II)yrinate a,c diamide. Reaction R05227. No gene is listed for this step.

Further reactions:
- Fe-coproporphyrin III => Heme. Fe-coproporphyrin III + 2 S-Adenosyl-L-methionine <=> Heme + 2 CO2 + 2 5'-Deoxyadenosine + 2 L-Methionine (R12002, EC 1.3.98.6). Catalysed by AdoMet-dependent heme synthase: PM3016_4546.
- Cob(I)yrinate a,c diamide => Adenosyl cobyrinate a,c diamide. Cob(I)yrinate a,c diamide + ATP <=> Adenosyl cobyrinate a,c diamide + Triphosphate (R05220, EC 2.5.1.17). Catalysed by cob(I)alamin adenosyltransferase: PM3016_6407.
- Uroporphyrinogen I => Coproporphyrinogen I. Uroporphyrinogen I <=> Coproporphyrinogen I + 4 CO2 (R04972, EC 4.1.1.37). Catalysed by uroporphyrinogen decarboxylase: PM3016_6078.
- Bilirubin beta-diglucuronide => D-Urobilinogen. Bilirubin beta-diglucuronide + 2 H2O + 3 Reduced acceptor <=> D-Urobilinogen + 2 D-Glucuronate + 3 Acceptor (R04979, EC 3.2.1.31). Catalysed by beta-glucuronidase: PM3016_2029, PM3016_3523, PM3016_3661, PM3016_3701.
- Heme => Heme O. Heme + H2O + trans,trans-Farnesyl diphosphate <=> Heme O + Diphosphate (R07411, EC 2.5.1.141). Catalysed by heme o synthase: PM3016_1096, PM3016_2380.
- Heme O => Heme A. Heme O + H2O + 2 Acceptor <=> Heme A + 2 Reduced acceptor (R07412, EC 1.17.99.9). Catalysed by heme a synthase: PM3016_1123.
- Heme => 5-Oxo-delta-bilirubin + Fe2+. Heme + 5 Reduced acceptor + 4 Oxygen <=> 5-Oxo-delta-bilirubin + Fe2+ + Formaldehyde + 5 Acceptor + 4 H2O (R10468, EC 1.14.99.48). Catalysed by heme oxygenase (staphylobilin-producing): PM3016_7201.
- Adenosyl cobinamide => Adenosyl cobyrinate hexaamide. Adenosyl cobyrinate hexaamide + (R)-1-Aminopropan-2-ol <=> Adenosyl cobinamide + H2O (R05226, EC 3.5.1.90). Catalysed by adenosylcobinamide hydrolase: PM3016_1972.
- Cob(I)alamin => Cobamide coenzyme. ATP + Cob(I)alamin <=> Triphosphate + Cobamide coenzyme (R01492, EC 2.5.1.17). Catalysed by cob(I)alamin adenosyltransferase: PM3016_6407.
- L-Threonine O-3-phosphate => D-1-Aminopropan-2-ol O-phosphate. L-Threonine O-3-phosphate <=> D-1-Aminopropan-2-ol O-phosphate + CO2 (R06530, EC 4.1.1.81). Catalysed by threonine-phosphate decarboxylase: PM3016_6408.
- Cobinamide => Adenosyl cobinamide. ATP + Cobinamide <=> Triphosphate + Adenosyl cobinamide (R07268, EC 2.5.1.17). Catalysed by cob(I)alamin adenosyltransferase: PM3016_6407.

Name of this pathway: Porphyrin metabolism - Paenibacillus mucilaginosus 3016
KEGG pathway pmq00860
Class: Metabolism > Metabolism of cofactors and vitamins

Modules complete in this genome:
- Heme biosynthesis, plants and bacteria, glutamate => heme (M00121)
- Heme biosynthesis, bacteria, glutamyl-tRNA => coproporphyrin III => heme (M00926)
